One subsystem of 1491.662 (emmamglass/PATHGENN), a genome-scale metabolic model of Clostridium botulinum: 11 reactions and 27 genes.
The model file names no subsystems; reactions are grouped by the subsystem or pathway that their identifiers have in BiGG, VMH, KEGG or MetaCyc, so a group may be only a fragment of its pathway.
The model names genes by KEGG entries, such as vpn:A21D_01442. These are probably homologs, not this organism's own genes.

1. Glyoxalase Ii, EC 3.1.2.6
   (R)-S-Lactoylglutathione + H2O ⇌ GSH + D-Lactate + H+  (cytosol)
   Genes: haxi:HAALTHF_35130n or vpn:A21D_01442 or mbj:KQ51_01115 or cby:CLM_3462 or fpl:Ferp_0815 or ckl:CKL_3322 or asul:DFR86_10350 or fac:FACI_IFERC01G0186 or seqo:SE1039_13780 or dti:Desti_1627

2. (R)-S-Lactoylglutathione methylglyoxal-lyase (isomerizing), EC 4.4.1.5
   (R)-S-Lactoylglutathione ⇌ 2-Oxopropanal + GSH  (cytosol)
   Genes: pyg:AWM70_02610 or efc:EFAU004_01644 or cba:CLB_1551 or cby:CLM_0738

3. Lactate Racemase, EC 5.1.2.1
   L-Lactate ⇌ D-Lactate  (cytosol)
   Genes: cba:CLB_1959 or cby:CLM_1161 or cby:CLM_1971

4. D-Lactate Dehydrogenase, EC 1.1.1.28
   NAD + D-Lactate ⇌ NADH + Pyruvate + H+  (cytosol)
   Genes: stan:STA3757_04870 or cby:CLM_3716

5. NTP:pyruvate O2-phosphotransferase, EC 2.7.1.40
   NTP + Pyruvate ⇌ NDP + Phosphoenolpyruvate + H+  (cytosol)
   Genes: cby:CLM_3834

6. Pyruvate Formate Lyase, EC 2.3.1.54
   CoA + Pyruvate ⇌ Acetyl-CoA + Formate  (cytosol)
   Genes: cbn:CbC4_2142 or cby:CLM_3627 or cno:NT01CX_1220

7. Acetyl Adenylate:Coa Acetyltransferase, EC 6.2.1.1
   CoA + Acetyl adenylate ⇌ AMP + Acetyl-CoA + H+  (cytosol)
   Genes: rch:RUM_09930

8. Ppdk, EC 2.7.9.1
   ATP + Phosphate + Pyruvate → PPi + AMP + Phosphoenolpyruvate + 2 H+  (cytosol)
   Genes: cby:CLM_3336

9. 'malic' enzyme, EC 1.1.1.38, 1.1.1.39
   NAD + L-Malate ⇌ NADH + CO2 + Pyruvate  (cytosol)
   Genes: cby:CLM_0260

10. Acylphosphatase, EC 3.6.1.7
   H2O + Acetylphosphate → Phosphate + Acetate + H+  (cytosol)
   Genes: asx:CDL62_08255

11. ATP:acetate adenylyltransferase, EC 6.2.1.1
   ATP + Acetate → Acetyl adenylate + PPi  (cytosol)
   Genes: rch:RUM_09930

Genes: cby:CLM_3834, haxi:HAALTHF_35130n, vpn:A21D_01442, mbj:KQ51_01115, cby:CLM_3462, fpl:Ferp_0815, ckl:CKL_3322, asul:DFR86_10350, fac:FACI_IFERC01G0186, seqo:SE1039_13780, dti:Desti_1627, cba:CLB_1959, cby:CLM_1161, cby:CLM_1971, pyg:AWM70_02610, efc:EFAU004_01644, cba:CLB_1551, cby:CLM_0738, stan:STA3757_04870, cby:CLM_3716, cbn:CbC4_2142, cby:CLM_3627, cno:NT01CX_1220, cby:CLM_3336, cby:CLM_0260, rch:RUM_09930, asx:CDL62_08255

Subsystem: Pyruvate metabolism